Phenylalanine metabolism in Stenotrophomonas maltophilia ISMMS3
Subsystem of AGORA2 Stenotrophomonas maltophilia ISMMS3, a genome-scale metabolic model of Stenotrophomonas maltophilia ISMMS3, version 2.01. It holds 14 reactions and 15 genes.

1. 3-deoxy-D-arabino-heptulosonate 7-phosphate synthetase (DDPA), EC 4.1.2.15
   D-Erythrose 4-phosphate + H2O + Phosphoenolpyruvate → 2-Dehydro-3-deoxy-D-arabino-heptonate 7-phosphate + phosphate  (cytosol)
   Genes: Stenotrophomonas_maltophilia_ISMMS3__.RAST.CDS.849 and Stenotrophomonas_maltophilia_ISMMS3__.RAST.CDS.3952 and unknown gene

2. 3-dehydroquinate synthase (DHQS), EC 4.2.3.4
   2-Dehydro-3-deoxy-D-arabino-heptonate 7-phosphate → 3-Dehydroquinate + phosphate  (cytosol)
   Genes: Stenotrophomonas_maltophilia_ISMMS3__.RAST.CDS.3356

3. 3-dehydroquinate dehydratase, irreversible (DHQTi), EC 4.2.1.10
   3-Dehydroquinate → 3-Dehydroshikimate + H2O  (cytosol)
   Genes: Stenotrophomonas_maltophilia_ISMMS3__.RAST.CDS.3992 or Stenotrophomonas_maltophilia_ISMMS3__.RAST.CDS.214

4. shikimate dehydrogenase (SHK3Dr), EC 1.1.1.25
   3-Dehydroshikimate + H+ + NADPH ⇌ NADP+ + Shikimate  (cytosol)
   Genes: Stenotrophomonas_maltophilia_ISMMS3__.RAST.CDS.4218

5. shikimate kinase (SHKK), EC 2.7.1.71
   ATP + Shikimate → ADP + H+ + Shikimate 5-phosphate  (cytosol)
   Genes: Stenotrophomonas_maltophilia_ISMMS3__.RAST.CDS.3355

6. 3-phosphoshikimate 1-carboxyvinyltransferase (PSCVT), EC 2.5.1.19
   Phosphoenolpyruvate + Shikimate 5-phosphate ⇌ 5-O-(1-Carboxyvinyl)-3-phosphoshikimate + phosphate  (cytosol)
   Genes: Stenotrophomonas_maltophilia_ISMMS3__.RAST.CDS.2839

7. chorismate synthase (CHORS), EC 4.2.3.5
   5-O-(1-Carboxyvinyl)-3-phosphoshikimate → chorismate + phosphate  (cytosol)
   Genes: Stenotrophomonas_maltophilia_ISMMS3__.RAST.CDS.3175

8. chorismate mutase (CHORM), EC 5.4.99.5
   chorismate → Prephenate  (cytosol)

9. L-arogenate:2-oxoglutarate aminotransferase (LARGNAT), EC 2.6.1.57
   L-Arogenate + Oxaloacetate ⇌ L-aspartate + Prephenate  (cytosol)
   Genes: Stenotrophomonas_maltophilia_ISMMS3__.RAST.CDS.2884

10. prephenate dehydratase (PPNDH), EC 4.2.1.51
   H+ + Prephenate → CO2 + H2O + keto-phenylpyruvate  (cytosol)
   Genes: Stenotrophomonas_maltophilia_ISMMS3__.RAST.CDS.2840

11. Phenylalanine Transaminase (PHETA1), EC 2.6.1.1, 2.6.1.42, 2.6.1.5, 2.6.1.57, 2.6.1.58, 2.6.1.9
   2-Oxoglutarate + L-phenylalanine ⇌ L-glutamate + keto-phenylpyruvate  (cytosol)
   Genes: (Stenotrophomonas_maltophilia_ISMMS3__.RAST.CDS.1977 and unknown gene) or Stenotrophomonas_maltophilia_ISMMS3__.RAST.CDS.2884 or Stenotrophomonas_maltophilia_ISMMS3__.RAST.CDS.50

12. Phenylpyruvate:Oxygen Oxidoreductase (Hydroxylating, Decarboxylating) (PPOR), EC 1.13.11.27
   O2 + keto-phenylpyruvate → 2-Hydroxyphenylacetate + CO2  (cytosol)
   Genes: Stenotrophomonas_maltophilia_ISMMS3__.RAST.CDS.4092

13. L-Phenylalanine,tetrahydrobiopterin:oxygen oxidoreductase (PHE4MO), EC 1.14.16.1
   O2 + L-phenylalanine + 5,6,7,8-tetrahydrobiopterin → 6,7-dihydrobiopterin + H2O + L-tyrosine  (cytosol)
   Genes: Stenotrophomonas_maltophilia_ISMMS3__.RAST.CDS.61

14. L-Phenylalanine, Tetrahydrobiopterin:Oxygen Oxidoreductase (4-Hydroxylating) (PHETHPTOX2)
   O2 + L-phenylalanine + 5,6,7,8-tetrahydrobiopterin → 4a-hydroxytetrahydrobiopterin + L-tyrosine  (cytosol)
   Genes: Stenotrophomonas_maltophilia_ISMMS3__.RAST.CDS.61